# Amino sugar and nucleotide sugar metabolism - Pyrococcus sp. NA2
KEGG pathway pyn00520
Organism: Pyrococcus sp. NA2 (Prokaryotes > Archaea > Methanobacteriota > Pyrococcus)
Genes are placed on KEGG's reference pathway by orthology. The organism may not use every step.
Class: Metabolism > Carbohydrate metabolism

UDP-GlcNAc biosynthesis, prokaryotes, Fru-6P => UDP-GlcNAc (module M00909, complete in this genome)
1. D-Fructose 6-phosphate => D-Glucosamine 6-phosphate. L-Glutamine + D-Fructose 6-phosphate <=> L-Glutamate + D-Glucosamine 6-phosphate (R00768, EC 2.6.1.16). Catalysed by glutamine---fructose-6-phosphate transaminase (isomerizing): PNA2_0762.
2. D-Glucosamine 6-phosphate <=> alpha-D-Glucosamine 1-phosphate. alpha-D-Glucosamine 1-phosphate <=> D-Glucosamine 6-phosphate (R02060, EC 5.4.2.10). Catalysed by phosphoglucosamine mutase: PNA2_1735.
3. alpha-D-Glucosamine 1-phosphate => N-Acetyl-alpha-D-glucosamine 1-phosphate. Acetyl-CoA + alpha-D-Glucosamine 1-phosphate <=> CoA + N-Acetyl-alpha-D-glucosamine 1-phosphate (R05332, EC 2.3.1.157). Catalysed by UDP-N-acetylglucosamine diphosphorylase / glucose-1-phosphate thymidylyltransferase / UDP-N-acetylgalactosamine diphosphorylase / glucosamine-1-phosphate N-acetyltransferase / galactosamine-1-phosphate N-acetyltransferase: PNA2_0881.
4. N-Acetyl-alpha-D-glucosamine 1-phosphate => UDP-N-acetyl-alpha-D-glucosamine. UTP + N-Acetyl-alpha-D-glucosamine 1-phosphate <=> Diphosphate + UDP-N-acetyl-alpha-D-glucosamine (R00416, EC 2.7.7.23). Catalysed by UDP-N-acetylglucosamine diphosphorylase / glucose-1-phosphate thymidylyltransferase / UDP-N-acetylgalactosamine diphosphorylase / glucosamine-1-phosphate N-acetyltransferase / galactosamine-1-phosphate N-acetyltransferase: PNA2_0881.

GDP-Man biosynthesis, Fru-6P => GDP-Man (module M01000, complete in this genome)
1. D-Fructose 6-phosphate <=> D-Mannose 6-phosphate. D-Mannose 6-phosphate <=> D-Fructose 6-phosphate (R00772, EC 5.3.1.8). Catalysed by mannose-1-phosphate guanylyltransferase / mannose-6-phosphate isomerase: PNA2_1456.
2. D-Mannose 6-phosphate <=> D-Mannose 1-phosphate (R01818, EC 5.4.2.8). Catalysed by phosphomannomutase / phosphoglucomutase: PNA2_1458.
3. D-Mannose 1-phosphate <=> GDP-mannose. GTP + D-Mannose 1-phosphate <=> Diphosphate + GDP-mannose (R00885, EC 2.7.7.13). Catalysed by mannose-1-phosphate guanylyltransferase: PNA2_1545, PNA2_0291; mannose-1-phosphate guanylyltransferase / mannose-6-phosphate isomerase: PNA2_1456.

UDP-GalNAc biosynthesis, Fru-6P => UDP-GalNAc (module M01002, partly present)
1. D-Fructose 6-phosphate => D-Glucosamine 6-phosphate. Reaction R00768 (PNA2_0762), as in step 1 of module M00909.
2. D-Glucosamine 6-phosphate <=> D-Galactosamine 6-phosphate. Reaction R12220. No gene is listed for this step.
3. D-Galactosamine 6-phosphate <=> alpha-D-Galactosamine 1-phosphate. Reaction R12221. No gene is listed for this step.
4. alpha-D-Galactosamine 1-phosphate => N-Acetyl-alpha-D-galactosamine 1-phosphate. Acetyl-CoA + alpha-D-Galactosamine 1-phosphate <=> CoA + N-Acetyl-alpha-D-galactosamine 1-phosphate (R12242, EC 2.3.1.276). Catalysed by UDP-N-acetylglucosamine diphosphorylase / glucose-1-phosphate thymidylyltransferase / UDP-N-acetylgalactosamine diphosphorylase / glucosamine-1-phosphate N-acetyltransferase / galactosamine-1-phosphate N-acetyltransferase: PNA2_0881.
5. N-Acetyl-alpha-D-galactosamine 1-phosphate <=> UDP-N-acetyl-D-galactosamine. UTP + N-Acetyl-alpha-D-galactosamine 1-phosphate <=> Diphosphate + UDP-N-acetyl-D-galactosamine (R10183, EC 2.7.7.83). Catalysed by UDP-N-acetylglucosamine diphosphorylase / glucose-1-phosphate thymidylyltransferase / UDP-N-acetylgalactosamine diphosphorylase / glucosamine-1-phosphate N-acetyltransferase / galactosamine-1-phosphate N-acetyltransferase: PNA2_0881.

UDP-Glc biosynthesis, Glc => UDP-Glc (module M00549, partly present)
1. alpha-D-Glucose => alpha-D-Glucose 6-phosphate. Reaction R01786 or R02189. No gene is listed for this step.
2. alpha-D-Glucose 6-phosphate <=> D-Glucose 1-phosphate. D-Glucose 1-phosphate <=> alpha-D-Glucose 6-phosphate (R00959, EC 5.4.2.2). Catalysed by phosphomannomutase / phosphoglucomutase: PNA2_1458.
3. D-Glucose 1-phosphate <=> UDP-glucose. UTP + D-Glucose 1-phosphate <=> Diphosphate + UDP-glucose (R00289, EC 2.7.7.9). Catalysed by UTP--glucose-1-phosphate uridylyltransferase: PNA2_1055.

Further reactions
- UDP-glucose => UDP-glucuronate. UDP-glucose + H2O + 2 NAD+ <=> UDP-glucuronate + 2 NADH + 2 H+ (R00286, EC 1.1.1.22). Catalysed by UDPglucose 6-dehydrogenase: PNA2_1056.
- UDP-glucose <=> UDP-alpha-D-galactose (R00291, EC 5.1.3.2). Catalysed by UDP-glucose 4-epimerase: PNA2_1062, PNA2_0343.
- UDP-N-acetyl-alpha-D-glucosamine <=> UDP-N-acetyl-D-mannosamine (R00420, EC 5.1.3.14). Catalysed by UDP-N-acetylglucosamine 2-epimerase (non-hydrolysing): PNA2_0198.
- alpha-D-Glucose 6-phosphate <=> beta-D-Fructose 6-phosphate (R02740, EC 5.3.1.9). Catalysed by glucose-6-phosphate isomerase, archaeal: PNA2_0852.
- alpha-D-Glucose 6-phosphate <=> D-Fructose 6-phosphate (R13199, EC 5.3.1.9). Catalysed by glucose-6-phosphate isomerase, archaeal: PNA2_0852.
- D-Glucose 1-phosphate => dTDP-glucose. dTTP + D-Glucose 1-phosphate <=> Diphosphate + dTDP-glucose (R02328, EC 2.7.7.24). Catalysed by UDP-N-acetylglucosamine diphosphorylase / glucose-1-phosphate thymidylyltransferase / UDP-N-acetylgalactosamine diphosphorylase / glucosamine-1-phosphate N-acetyltransferase / galactosamine-1-phosphate N-acetyltransferase: PNA2_0881.
- D-Fructose => D-Fructose 6-phosphate. ATP + D-Fructose <=> ADP + D-Fructose 6-phosphate (R00760, EC 2.7.1.4). Catalysed by fructokinase: PNA2_1673.

Other genes on the map
- PNA2_0200: UDP-N-acetyl-D-mannosaminuronic acid dehydrogenase [K02472; EC 1.1.1.336]
- PNA2_1018: UDP-N-acetyl-D-mannosamine 6-dehydrogenase [K02472; EC 1.1.1.336]

Compounds on the reference map, across all species
UDP-glucose; D-Glucose; UDP-N-acetyl-alpha-D-glucosamine; UDP-alpha-D-galactose; D-Fructose 6-phosphate; D-Fructose; GDP-mannose; D-Glucose 1-phosphate; CMP-N-acetylneuraminate; N-Acetyl-D-glucosamine; D-Mannose; UDP-glucuronate; D-Xylose; UDP-D-xylose; D-Glucuronate; UDP-N-acetyl-D-galactosamine; D-Arabinose; L-Arabinose; alpha-D-Glucose; N-Acetylneuraminate; D-Mannose 6-phosphate; GDP-L-fucose; D-Glucosamine; D-Galacturonate; D-Glucosamine 6-phosphate; N-Acetyl-D-glucosamine 6-phosphate; GDP-glucose; alpha-D-Galactose 1-phosphate; Chitin; ADP-glucose; CDP-glucose; UDP-D-galacturonate; D-Mannose 1-phosphate; N-Acetyl-D-mannosamine; alpha-D-Glucose 6-phosphate; Pectin; Chitosan; UDP-L-arabinose; GDP-D-mannuronate; alpha-D-Galactose; Ferricytochrome b5; Ferrocytochrome b5; L-Fucose; UDP-N-acetylmuramate; N-Acetyl-D-galactosamine; UDP-N-acetyl-D-mannosamine; CDP-4-dehydro-6-deoxy-D-glucose; GDP-4-dehydro-6-deoxy-D-mannose; UDP-apiose; Chitobiose; CDP-abequose; UDP-L-rhamnose; GDP-L-galactose; 1,4-beta-D-Xylan; Arabinan; N-Acetylmuramate; GDP-6-deoxy-D-talose; L-Fucose 1-phosphate; GDP-6-deoxy-D-mannose; N-Glycoloyl-neuraminate; CDP-3,6-dideoxy-D-glucose; CDP-3,6-dideoxy-D-mannose; CMP-N-glycoloylneuraminate; UDP-alpha-D-galactofuranose; beta-L-Arabinose 1-phosphate; 1-Phospho-alpha-D-galacturonate; UDP-4-dehydro-6-deoxy-D-glucose; N-Acetyl-D-mannosamine 6-phosphate; CDP-4-dehydro-3,6-dideoxy-D-glucose; N-Acetyl-alpha-D-glucosamine 1-phosphate; UDP-N-acetyl-2-amino-2-deoxy-D-glucuronate; UDP-2-acetamido-4-dehydro-2,6-dideoxyglucose; UDP-2-acetamido-4-amino-2,4,6-trideoxy-alpha-D-glucose; UDP-N-acetyl-3-(1-carboxyvinyl)-D-glucosamine; D-Glucuronate 1-phosphate; D-Glucosaminide; alpha-D-Glucosamine 1-phosphate; UDP-N-acetyl-D-mannosaminouronate; N-Acetylneuraminate 9-phosphate; D-Galactosamine 6-phosphate; UDP-6-sulfoquinovose; UDP-N-acetyl-D-galactosaminuronic acid; GDP-L-gulose; UDP-L-Ara4N; UDP-L-Ara4FN; UDP-L-Ara4O; Undecaprenyl phosphate alpha-L-Ara4FN; Undecaprenyl phosphate alpha-L-Ara4N; alpha-D-Arabinopyranose 1-phosphate; N-Acetylmuramic acid 6-phosphate; GDP-D-arabinopyranose; CDP-4-dehydro-3,6-dideoxy-D-glucose epimer; CDP-ascarylose; UDP-4-keto-rhamnose; N-Acetyl-alpha-D-galactosamine 1-phosphate; UDP-L-arabinofuranose; UDP-2,3-diacetamido-2,3-dideoxy-alpha-D-glucuronate; UDP-2,3-diacetamido-2,3-dideoxy-alpha-D-mannuronate; 1,6-Anhydro-N-acetyl-beta-muramate; UDP-2-acetamido-2,6-dideoxy-beta-L-arabino-hexos-4-ulose; UDP-4-amino-4,6-dideoxy-N-acetyl-beta-L-altrosamine; UDP-2,4-bis(acetamido)-2,4,6-trideoxy-beta-L-altropyranose; 2,4-Bis(acetamido)-2,4,6-trideoxy-beta-L-altropyranose; Pseudaminic acid; CMP-pseudaminic acid; UDP-N,N'-diacetylbacillosamine; UDP-2-acetamido-3-amino-2,3-dideoxy-alpha-D-glucuronate; UDP-2-acetamido-2-deoxy-alpha-D-ribo-hex-3-uluronate; N,N'-Diacetyllegionaminate; CMP-N,N'-diacetyllegionaminate; 2,4-Diacetamido-2,4,6-trideoxy-D-mannopyranose; GDP-4-amino-4,6-dideoxy-alpha-D-mannose; GDP-4-acetamido-4,6-dideoxy-alpha-D-mannose; 3-Deoxy-D-glycero-D-galacto-non-2-ulopyranosonate; N-Acetylmuramic acid alpha-1-phosphate; 3-Deoxy-D-glycero-D-galacto-non-2-ulopyranosonate 9-phosphate; CMP-3-deoxy-D-glycero-D-galacto-non-2-ulopyranosonate; alpha-D-Galactosamine 1-phosphate

Modules complete in this genome
- UDP-GlcNAc biosynthesis, prokaryotes, Fru-6P => UDP-GlcNAc (M00909)
- GDP-Man biosynthesis, Fru-6P => GDP-Man (M01000)

Related pathways
- Glycolysis / Gluconeogenesis; Pentose and glucuronate interconversions; Fructose and mannose metabolism; Galactose metabolism; Starch and sucrose metabolism
